Pathway: Galactose metabolism - Halomonas sp. M1
KEGG pathway hamz00052
Organism: Halomonas sp. M1 (Prokaryotes > Bacteria > other Gammaproteobacteria > Halomonas)
Projected from a reference pathway through KEGG orthologs, so not all of it need apply to this organism.
Only part of this genome's gene assignments is listed here.
Class: Metabolism > Carbohydrate metabolism

## Reactions
  UDP-alpha-D-galactose <=> UDP-glucose. UDP-glucose <=> UDP-alpha-D-galactose (R00291, EC 5.1.3.2). Catalysed by UDP-glucose 4-epimerase: galE (P8S55_04910).
  alpha-D-Glucose <=> alpha-D-Glucose 6-phosphate. ATP + alpha-D-Glucose <=> ADP + alpha-D-Glucose 6-phosphate (R01786, EC 2.7.1.2). Catalysed by glucokinase: glk (P8S55_00435).
  Sucrose => D-Glucose + D-Fructose. Sucrose + H2O <=> D-Fructose + D-Glucose (R00801, EC 3.2.1.20). Catalysed by alpha-glucosidase: P8S55_00385.
  D-Glucose 1-phosphate <=> UDP-glucose. UTP + D-Glucose 1-phosphate <=> Diphosphate + UDP-glucose (R00289, EC 2.7.7.9). Catalysed by UTP--glucose-1-phosphate uridylyltransferase: P8S55_04895.
  D-Glucose 1-phosphate <=> alpha-D-Glucose 6-phosphate (R00959, EC 5.4.2.2). Catalysed by phosphoglucomutase: pgm (P8S55_04905); phosphomannomutase / phosphoglucomutase: P8S55_13865.
